Pathway: Biosynthesis of nucleotide sugars - Thermococcus argininiproducens
KEGG pathway thei01250
Organism: Thermococcus argininiproducens (Prokaryotes > Archaea > Methanobacteriota > Thermococcus)
The steps and any description are KEGG's general ones. This genome's genes are matched to them by orthology.
Class: Pathway map

[UDP-GlcNAc biosynthesis, prokaryotes, Fru-6P => UDP-GlcNAc (module M00909, complete in this genome)]
1. D-Fructose 6-phosphate => D-Glucosamine 6-phosphate. L-Glutamine + D-Fructose 6-phosphate <=> L-Glutamate + D-Glucosamine 6-phosphate (R00768, EC 2.6.1.16). Catalysed by glutamine---fructose-6-phosphate transaminase (isomerizing): glmS (K1720_05195).
2. D-Glucosamine 6-phosphate => alpha-D-Glucosamine 1-phosphate. alpha-D-Glucosamine 1-phosphate <=> D-Glucosamine 6-phosphate (R02060, EC 5.4.2.10). Catalysed by phosphoglucosamine mutase: glmM (K1720_03970).
3. alpha-D-Glucosamine 1-phosphate => N-Acetyl-alpha-D-glucosamine 1-phosphate. Acetyl-CoA + alpha-D-Glucosamine 1-phosphate <=> CoA + N-Acetyl-alpha-D-glucosamine 1-phosphate (R05332, EC 2.3.1.157). Catalysed by UDP-N-acetylglucosamine diphosphorylase / glucose-1-phosphate thymidylyltransferase / UDP-N-acetylgalactosamine diphosphorylase / glucosamine-1-phosphate N-acetyltransferase / galactosamine-1-phosphate N-acetyltransferase: K1720_09670.
4. N-Acetyl-alpha-D-glucosamine 1-phosphate => UDP-N-acetyl-alpha-D-glucosamine. UTP + N-Acetyl-alpha-D-glucosamine 1-phosphate <=> Diphosphate + UDP-N-acetyl-alpha-D-glucosamine (R00416, EC 2.7.7.23). Catalysed by UDP-N-acetylglucosamine diphosphorylase / glucose-1-phosphate thymidylyltransferase / UDP-N-acetylgalactosamine diphosphorylase / glucosamine-1-phosphate N-acetyltransferase / galactosamine-1-phosphate N-acetyltransferase: K1720_09670.

[GDP-Man biosynthesis, Fru-6P => GDP-Man (module M01000, complete in this genome)]
1. D-Fructose 6-phosphate <=> D-Mannose 6-phosphate. D-Mannose 6-phosphate <=> D-Fructose 6-phosphate (R00772, EC 5.3.1.8). Catalysed by mannose-1-phosphate guanylyltransferase / mannose-6-phosphate isomerase: K1720_04370.
2. D-Mannose 6-phosphate <=> D-Mannose 1-phosphate (R01818, EC 5.4.2.8). Catalysed by phosphomannomutase / phosphoglucomutase: glmM (K1720_04365).
3. D-Mannose 1-phosphate => GDP-mannose. GTP + D-Mannose 1-phosphate <=> Diphosphate + GDP-mannose (R00885, EC 2.7.7.13). Catalysed by mannose-1-phosphate guanylyltransferase: K1720_03820, K1720_05660; mannose-1-phosphate guanylyltransferase / mannose-6-phosphate isomerase: K1720_04370.

[UDP-Gal biosynthesis, Gal => UDP-Gal (module M00554, complete in this genome)]
1. alpha-D-Galactose => alpha-D-Galactose 1-phosphate. ATP + alpha-D-Galactose <=> ADP + alpha-D-Galactose 1-phosphate (R01092, EC 2.7.1.6). Catalysed by galactokinase: K1720_06015.
2. alpha-D-Galactose 1-phosphate => UDP-alpha-D-galactose. UDP-glucose + alpha-D-Galactose 1-phosphate <=> D-Glucose 1-phosphate + UDP-alpha-D-galactose (R00955, EC 2.7.7.12). Catalysed by UDPglucose--hexose-1-phosphate uridylyltransferase: galT (K1720_05995).

[UDP-ManNAcA biosynthesis, UDP-GlcNAc => UDP-ManNAcA (module M01014, complete in this genome)]
1. UDP-N-acetyl-alpha-D-glucosamine <=> UDP-N-acetyl-D-mannosamine (R00420, EC 5.1.3.14). Catalysed by UDP-N-acetylglucosamine 2-epimerase (non-hydrolysing): wecB (K1720_02375).
2. UDP-N-acetyl-D-mannosamine => UDP-N-acetyl-D-mannosaminouronate. UDP-N-acetyl-D-mannosamine + 2 NAD+ + H2O <=> UDP-N-acetyl-D-mannosaminouronate + 2 NADH + 2 H+ (R03317, EC 1.1.1.336). Catalysed by UDP-N-acetyl-D-mannosaminuronic acid dehydrogenase: K1720_02380.

[UDP-GalNAc biosynthesis, Fru-6P => UDP-GalNAc (module M01002, partly present)]
1. D-Fructose 6-phosphate => D-Glucosamine 6-phosphate. Reaction R00768 (glmS), as in step 1 of module M00909.
2. D-Glucosamine 6-phosphate <=> D-Galactosamine 6-phosphate. Reaction R12220. No gene is listed for this step.
3. D-Galactosamine 6-phosphate => alpha-D-Galactosamine 1-phosphate. Reaction R12221. No gene is listed for this step.
4. alpha-D-Galactosamine 1-phosphate => N-Acetyl-alpha-D-galactosamine 1-phosphate. Acetyl-CoA + alpha-D-Galactosamine 1-phosphate <=> CoA + N-Acetyl-alpha-D-galactosamine 1-phosphate (R12242, EC 2.3.1.276). Catalysed by UDP-N-acetylglucosamine diphosphorylase / glucose-1-phosphate thymidylyltransferase / UDP-N-acetylgalactosamine diphosphorylase / glucosamine-1-phosphate N-acetyltransferase / galactosamine-1-phosphate N-acetyltransferase: K1720_09670.
5. N-Acetyl-alpha-D-galactosamine 1-phosphate => UDP-N-acetyl-D-galactosamine. UTP + N-Acetyl-alpha-D-galactosamine 1-phosphate <=> Diphosphate + UDP-N-acetyl-D-galactosamine (R10183, EC 2.7.7.83). Catalysed by UDP-N-acetylglucosamine diphosphorylase / glucose-1-phosphate thymidylyltransferase / UDP-N-acetylgalactosamine diphosphorylase / glucosamine-1-phosphate N-acetyltransferase / galactosamine-1-phosphate N-acetyltransferase: K1720_09670.

[Further reactions]
- D-Glucose 1-phosphate => dTDP-glucose. dTTP + D-Glucose 1-phosphate <=> Diphosphate + dTDP-glucose (R02328, EC 2.7.7.24). Catalysed by glucose-1-phosphate thymidylyltransferase: K1720_02820; UDP-N-acetylglucosamine diphosphorylase / glucose-1-phosphate thymidylyltransferase / UDP-N-acetylgalactosamine diphosphorylase / glucosamine-1-phosphate N-acetyltransferase / galactosamine-1-phosphate N-acetyltransferase: K1720_09670.
- UDP-2-acetamido-3-amino-2,3-dideoxy-alpha-D-glucuronate => UDP-2,3-diacetamido-2,3-dideoxy-alpha-D-glucuronate. Acetyl-CoA + UDP-2-acetamido-3-amino-2,3-dideoxy-alpha-D-glucuronate <=> CoA + UDP-2,3-diacetamido-2,3-dideoxy-alpha-D-glucuronate (R10100, EC 2.3.1.201). Catalysed by UDP-2-acetamido-3-amino-2,3-dideoxy-glucuronate N-acetyltransferase: K1720_02880, K1720_03060.
- UDP-2,3-diacetamido-2,3-dideoxy-alpha-D-glucuronate <=> UDP-2,3-diacetamido-2,3-dideoxy-alpha-D-mannuronate (R09600, EC 5.1.3.23). Catalysed by UDP-GlcNAc3NAcA epimerase: wecB (K1720_03030).
- alpha-D-Glucose 6-phosphate => D-Glucose 1-phosphate. D-Glucose 1-phosphate <=> alpha-D-Glucose 6-phosphate (R00959, EC 5.4.2.2). Catalysed by phosphomannomutase / phosphoglucomutase: glmM.
- UDP-glucose <=> UDP-alpha-D-galactose (R00291, EC 5.1.3.2). Catalysed by UDP-glucose 4-epimerase: K1720_02815.
- D-Fructose => D-Fructose 6-phosphate. ATP + D-Fructose <=> ADP + D-Fructose 6-phosphate (R00760, EC 2.7.1.4). Catalysed by fructokinase: K1720_04835.

[Modules complete in this genome]
- UDP-Gal biosynthesis, Gal => UDP-Gal (M00554)
- UDP-GlcNAc biosynthesis, prokaryotes, Fru-6P => UDP-GlcNAc (M00909)
- UDP-ManNAcA biosynthesis, UDP-GlcNAc => UDP-ManNAcA (M01014)
- GDP-Man biosynthesis, Fru-6P => GDP-Man (M01000)
